Results_151006_Aerobic_0.25_iMM904_NADcorrected_1127_FTHFLm_Rintala_Aerobic_g_m_n_c (tlawrence3/Tasmanian-Devil): Complex Alcohol Metabolism
Organism: Saccharomyces cerevisiae S288C
5 reactions and 6 genes.
The model file names no subsystems; reactions are grouped by the subsystem or pathway that their identifiers have in BiGG, VMH, KEGG or MetaCyc, so a group may be only a fragment of its pathway.

reaction | equation | compartment | EC | gene rule | PMID
3 Methyl 2 oxobutanoate decarboxylase | 3 Methyl 2 oxobutanoate => 2_methylpropanal + CO2 | cytosol | 4.1.1.72 | PDC5 or PDC1 or (PDC6 and PDC6) | -
3 Methyl 2 oxopentanoate decarboxylase | S 3 Methyl 2 oxopentanoate => 2_methylbutyraldehyde + CO2 | cytosol | 4.1.1.72 | PDC1 or THI3 or PDC5 or PDC6 or ARO10 | -
Aldehyde dehydrogenase  2 methylbutanol  NAD   mitochondrial | 2_methylbutyraldehyde => 2 methyl 1 butanol | mitochondrion | 1.1.1.1, 1.1.1.2 | ADH3 | -
Aldehyde dehydrogenase  isobutyl alcohol  NAD   mitochondrial | 2_methylpropanal => isobutyl_alcohol | mitochondrion | 1.1.1.1 | ADH3 | -
Aldehyde dehydrogenase  tryptophol  NAD   mitochondrial | Indole 3 acetaldehyde => Indole 3 ethanol | mitochondrion | 1.1.1.190 | ADH3 | -